A KEGG organism pathway
Organism: Sulfurisphaera ohwakuensis (Prokaryotes > Archaea > Thermoproteota > Sulfurisphaera) (part 5 of 5)
The steps and any description are KEGG's general ones. This genome's genes are matched to them by orthology.

Further reactions:
- Hydrogen sulfide <=> Sulfur. Hydrogen sulfide + NADP+ <=> Sulfur + NADPH + H+ (R10438, EC 1.8.1.18). Catalysed by CoA-dependent NAD(P)H sulfur oxidoreductase: D1869_12355.
- Cob(I)yrinate a,c diamide <=> Adenosyl cobyrinate a,c diamide. Cob(I)yrinate a,c diamide + ATP <=> Adenosyl cobyrinate a,c diamide + Triphosphate (R05220, EC 2.5.1.17). Catalysed by cob(I)alamin adenosyltransferase: D1869_08190, D1869_11920.
- 2-Oxobutanoate <=> Propanoyl-CoA. 2 Oxidized ferredoxin + 2-Oxobutanoate + CoA <=> 2 Reduced ferredoxin + Propanoyl-CoA + CO2 + 2 H+ (R01199, EC 1.2.7.1). Catalysed by pyruvate ferredoxin oxidoreductase alpha subunit: D1869_10120; pyruvate ferredoxin oxidoreductase beta subunit: D1869_08600, D1869_10115; pyruvate ferredoxin oxidoreductase delta subunit: D1869_08590, D1869_10125; pyruvate ferredoxin oxidoreductase gamma subunit: D1869_08585, D1869_10130.
- (S)-3-Methyl-2-oxopentanoic acid <=> (S)-2-Methylbutanoyl-CoA. (S)-3-Methyl-2-oxopentanoic acid + CoA + 2 Oxidized ferredoxin <=> (S)-2-Methylbutanoyl-CoA + CO2 + 2 Reduced ferredoxin + H+ (R08567, EC 1.2.7.7). Catalysed by 2-oxoisovalerate ferredoxin oxidoreductase alpha subunit: D1869_08595.
- D-Fructose 1-phosphate <=> Glycerone phosphate. D-Fructose 1-phosphate <=> Glycerone phosphate + D-Glyceraldehyde (R02568, EC 4.1.2.13). Catalysed by fructose 1,6-bisphosphate aldolase/phosphatase: D1869_01185; fructose-bisphosphate aldolase, class I: D1869_12880.
- alpha-D-Glucose <=> beta-D-Glucose (R01602, EC 5.1.3.3). Catalysed by aldose 1-epimerase: D1869_06130.
- Uracil <=> Cytosine. Cytosine + H2O <=> Uracil + Ammonia (R00974, EC 3.5.4.1). Catalysed by cytosine/creatinine deaminase: D1869_06035, D1869_13170.
- CDP <=> CMP. ATP + CMP <=> ADP + CDP (R00512, EC 2.7.4.25). Catalysed by CMP/dCMP kinase: D1869_01795.
- dCTP <=> dUTP. dCTP + H2O <=> dUTP + Ammonia (R02325, EC 3.5.4.13). Catalysed by dCTP deaminase: D1869_00630, D1869_09190.
- dUDP <=> dUMP. ATP + dUMP <=> ADP + dUDP (R02098, EC 2.7.4.9). Catalysed by dTMP kinase: tmk, D1869_08665.
- L-Serine <=> 5,10-Methylenetetrahydromethanopterin. L-Serine + 5,6,7,8-Tetrahydromethanopterin <=> 5,10-Methylenetetrahydromethanopterin + Glycine + H2O (R09099, EC 2.1.2.1). Catalysed by glycine hydroxymethyltransferase: D1869_07620.
- Heme <=> Heme O. Heme + H2O + trans,trans-Farnesyl diphosphate <=> Heme O + Diphosphate (R07411, EC 2.5.1.141). Catalysed by heme o synthase: D1869_08520.
- Hydroxyproline <=> L-1-Pyrroline-3-hydroxy-5-carboxylate. Hydroxyproline + NAD+ <=> L-1-Pyrroline-3-hydroxy-5-carboxylate + NADH + H+ (R03291, EC 1.5.1.2). Catalysed by pyrroline-5-carboxylate reductase: D1869_03105.
- Hydroxyproline <=> L-1-Pyrroline-3-hydroxy-5-carboxylate. Hydroxyproline + NADP+ <=> L-1-Pyrroline-3-hydroxy-5-carboxylate + NADPH + H+ (R03293, EC 1.5.1.2). Catalysed by pyrroline-5-carboxylate reductase: D1869_03105.
- alpha-D-Ribose 1-phosphate <=> D-Ribose 5-phosphate (R01057, EC 5.4.2.2). Catalysed by phosphomannomutase / phosphoglucomutase: glmM.
- UMP <=> Uracil. UMP + Diphosphate <=> Uracil + 5-Phospho-alpha-D-ribose 1-diphosphate (R00966, EC 2.4.2.9). Catalysed by uracil phosphoribosyltransferase: D1869_00935.
- Riboflavin <=> FMN. CTP + Riboflavin <=> CDP + FMN (R08574, EC 2.7.1.161). Catalysed by riboflavin kinase, archaea type: D1869_07410.
- Thiamin diphosphate <=> Thiamin monophosphate. Thiamin diphosphate + H2O <=> Thiamin monophosphate + Orthophosphate (R00615, EC 3.6.1.15). Catalysed by nucleoside-triphosphatase: D1869_11790.
- Thiamin diphosphate <=> Thiamin triphosphate. Thiamin diphosphate + ADP <=> Thiamin triphosphate + AMP (R11319, EC 2.7.4.3). Catalysed by adenylate kinase: D1869_01810.
- Inositol 1-phosphate <=> myo-Inositol. Inositol 1-phosphate + H2O <=> myo-Inositol + Orthophosphate (R01185, EC 3.1.3.25). Catalysed by myo-inositol-1(or 4)-monophosphatase: D1869_02585.
- Links Menaquinol and Menaquinone. 2 Menaquinol + Oxygen + n H+ <=> 2 Menaquinone + 2 H2O + n H+ (R09492, EC 7.1.1.5). Catalysed by cytochrome aa3-600 menaquinol oxidase subunit II: D1869_14930.
- Menaquinone <=> Menaquinol. Menaquinone + H+ + NADH <=> Menaquinol + NAD+ (R02964, EC 1.6.5.2). Catalysed by NAD(P)H dehydrogenase (quinone): wrbA (D1869_04600).
- Links Ubiquinol and Ubiquinone. 2 Ubiquinol + Oxygen + 4 H+ <=> 2 Ubiquinone + 2 H2O + 4 H+ (R11325, EC 7.1.1.7). Catalysed by cytochrome bd ubiquinol oxidase subunit I: D1869_09770.
- Sucrose <=> D-Glucose + D-Fructose. Sucrose + H2O <=> D-Fructose + D-Glucose (R00801, EC 3.2.1.20). Catalysed by alpha-glucosidase: D1869_13685.
- D-Glucose + ADP-glucose <=> alpha,alpha-Trehalose. ADP-glucose + D-Glucose <=> alpha,alpha-Trehalose + ADP (R08946, EC 2.4.1.245). Catalysed by trehalose synthase: D1869_01750.
- UDP-glucose <=> alpha,alpha-Trehalose. UDP-glucose + D-Glucose <=> alpha,alpha-Trehalose + UDP (R11306, EC 2.4.1.245). Catalysed by trehalose synthase: D1869_01750.
- O-Succinyl-L-homoserine <=> 2-Oxobutanoate. O-Succinyl-L-homoserine + H2O <=> 2-Oxobutanoate + Succinate + Ammonia (R00999, EC 2.5.1.48). Catalysed by cystathionine gamma-synthase: D1869_02365.
- O-Succinyl-L-homoserine <=> L-Homocysteine. O-Succinyl-L-homoserine + Hydrogen sulfide <=> L-Homocysteine + Succinate (R01288, EC 2.5.1.48). Catalysed by cystathionine gamma-synthase: D1869_02365.
- Adenosyl cobyrinate hexaamide <=> Adenosyl cobinamide. Adenosyl cobyrinate hexaamide + (R)-1-Aminopropan-2-ol <=> Adenosyl cobinamide + H2O (R05226, EC 3.5.1.90). Catalysed by adenosylcobinamide hydrolase: D1869_00840.
- Nicotinate D-ribonucleotide <=> Nicotinate. Nicotinate D-ribonucleotide + Diphosphate + ADP + Orthophosphate <=> Nicotinate + 5-Phospho-alpha-D-ribose 1-diphosphate + ATP + H2O + H+ (R01724, EC 6.3.4.21). Catalysed by nicotinate phosphoribosyltransferase: D1869_07755.
- NAD+ <=> NADP+. ATP + NAD+ <=> ADP + NADP+ (R00104, EC 2.7.1.23). Catalysed by NAD+ kinase: D1869_11700.
- NAD+ <=> Nicotinamide. NAD+ + Histone N6-acetyl-L-lysine + H2O <=> Nicotinamide + Histone-L-lysine + O-Acetyl-ADP-ribose + H+ (R10633, EC 2.3.1.286). Catalysed by NAD-dependent protein deacetylase/lipoamidase: D1869_03035.
- NAD+ <=> Nicotinamide. NAD+ + Protein N6-acetyl-L-lysine + H2O <=> Nicotinamide + Protein lysine + O-Acetyl-ADP-ribose + H+ (R10634, EC 2.3.1.286). Catalysed by NAD-dependent protein deacetylase/lipoamidase: D1869_03035.
- dGDP <=> dGTP. dGTP + Pyruvate <=> dGDP + Phosphoenolpyruvate (R01858, EC 2.7.1.40). Catalysed by pyruvate kinase: pyk.
- dCDP <=> dCMP. ATP + dCMP <=> ADP + dCDP (R01665, EC 2.7.4.25). Catalysed by CMP/dCMP kinase: D1869_01795.
- 4-Methyl-2-oxopentanoate <=> 3-Methylbutanoyl-CoA. 4-Methyl-2-oxopentanoate + CoA + 2 Oxidized ferredoxin <=> 3-Methylbutanoyl-CoA + CO2 + 2 Reduced ferredoxin + H+ (R08566, EC 1.2.7.7). Catalysed by 2-oxoisovalerate ferredoxin oxidoreductase alpha subunit: D1869_08595.
- Formate <=> CO2. Formate + NAD+ <=> H+ + CO2 + NADH (R00519, EC 1.17.1.9). Catalysed by formate dehydrogenase major subunit: D1869_01445, D1869_14815.
- L-Citrulline <=> L-Arginine. L-Arginine + H2O <=> L-Citrulline + Ammonia (R00552, EC 3.5.3.6). Catalysed by arginine deiminase: D1869_05830, D1869_13365.
- Indole <=> L-Tryptophan. L-Serine + Indole <=> L-Tryptophan + H2O (R00674, EC 4.2.1.20). Catalysed by tryptophan synthase alpha chain: D1869_07165; tryptophan synthase beta chain: D1869_07170, D1869_08795.
- D-Glucono-1,5-lactone <=> D-Glucose. D-Glucose + NADP+ <=> D-Glucono-1,5-lactone + NADPH + H+ (R07147, EC 1.1.1.359). Catalysed by aldose 1-dehydrogenase [NAD(P)+]: D1869_09575.
- O-Phospho-L-serine <=> L-Serine. ADP + L-Serine <=> AMP + O-Phospho-L-serine (R12342, EC 2.7.1.226). Catalysed by L-serine kinase (ADP): D1869_07900.
- Thiamine <=> 5-(2-Hydroxyethyl)-4-methylthiazole + 4-Amino-5-hydroxymethyl-2-methylpyrimidine. Thiamine + H2O <=> 4-Amino-5-hydroxymethyl-2-methylpyrimidine + 5-(2-Hydroxyethyl)-4-methylthiazole + H+ (R02133, EC 3.5.99.2). Catalysed by thiaminase (transcriptional activator TenA): D1869_03295, tenA (D1869_06100).
- 4-Amino-5-aminomethyl-2-methylpyrimidine <=> 4-Amino-5-hydroxymethyl-2-methylpyrimidine. 4-Amino-5-aminomethyl-2-methylpyrimidine + H2O <=> 4-Amino-5-hydroxymethyl-2-methylpyrimidine + Ammonia (R09993, EC 3.5.99.2). Catalysed by thiaminase (transcriptional activator TenA): D1869_03295, tenA.
- Biotin <=> Biotinyl-5'-AMP. ATP + Biotin <=> Diphosphate + Biotinyl-5'-AMP (R01074, EC 6.3.4.15). Catalysed by BirA family transcriptional regulator, biotin operon repressor / biotin---[acetyl-CoA-carboxylase] ligase: D1869_08555.
- Biotinyl-5'-AMP <=> Holo-[carboxylase]. Biotinyl-5'-AMP + Apo-[carboxylase] <=> AMP + Holo-[carboxylase] (R05145, EC 6.3.4.15). Catalysed by BirA family transcriptional regulator, biotin operon repressor / biotin---[acetyl-CoA-carboxylase] ligase: D1869_08555.
- Urea <=> HCO3-. Urea + 2 H2O <=> HCO3- + 2 Ammonia (R13420, EC 3.5.1.5). Catalysed by urease subunit alpha: ureC (D1869_05875); urease subunit gamma/beta: D1869_05870.
- Starch <=> Dextrin. Starch <=> Dextrin + Maltose (R02112, EC 3.2.1.1). Catalysed by alpha-amylase: D1869_04000.
- Maltodextrin <=> Maltose. Maltodextrin + H2O <=> Maltose (R11262, EC 3.2.1.1). Catalysed by alpha-amylase: D1869_04000.
- Maltose <=> D-Glucose. Maltose + H2O <=> 2 D-Glucose (R00028, EC 3.2.1.20). Catalysed by alpha-glucosidase: D1869_13685.
- S-Adenosyl-L-homocysteine <=> S-Inosyl-L-homocysteine. S-Adenosyl-L-homocysteine + H2O <=> S-Inosyl-L-homocysteine + Ammonia (R00193, EC 3.5.4.28). Catalysed by 5-methylthioadenosine/S-adenosylhomocysteine deaminase: D1869_11235.
- 4a-Hydroxytetrahydrobiopterin <=> Dihydrobiopterin. 4a-Hydroxytetrahydrobiopterin <=> Dihydrobiopterin + H2O (R04734, EC 4.2.1.96). Catalysed by 4a-hydroxytetrahydrobiopterin dehydratase: D1869_11830.
- N-Acylsphingosine <=> Glucosylceramide. Glucosylceramide + H2O <=> D-Glucose + N-Acylsphingosine (R01498, EC 3.2.1.45). Catalysed by non-lysosomal glucosylceramidase: D1869_04640.
- Reduced FMN <=> Dimethylbenzimidazole. Reduced FMN + Oxygen <=> Dimethylbenzimidazole + D-Erythrose 4-phosphate + H2O (R09083, EC 1.13.11.79). Catalysed by 5,6-dimethylbenzimidazole synthase: bluB (D1869_02865).
- Reduced FMN <=> Prenylated FMNH2. Dimethylallyl phosphate + Reduced FMN <=> Prenylated FMNH2 + Orthophosphate (R11225, EC 2.5.1.129). Catalysed by flavin prenyltransferase: D1869_01515.
- Molybdoenzyme molybdenum cofactor <=> Guanylyl molybdenum cofactor. Molybdoenzyme molybdenum cofactor + GTP <=> Guanylyl molybdenum cofactor + Diphosphate (R11581, EC 2.7.7.77). Catalysed by molybdenum cofactor guanylyltransferase: D1869_11220.
- Molybdoenzyme molybdenum cofactor <=> Cytidylyl molybdenum cofactor. Molybdoenzyme molybdenum cofactor + CTP <=> Cytidylyl molybdenum cofactor + Diphosphate (R11582, EC 2.7.7.76). Catalysed by molybdenum cofactor cytidylyltransferase: D1869_02645.
- Propanoate <=> Propanoyl-CoA. ATP + Propanoate + CoA <=> ADP + Orthophosphate + Propanoyl-CoA (R00920, EC 6.2.1.13). Catalysed by acetate---CoA ligase (ADP-forming): D1869_08620.
- Propanoate <=> Propanoyl-CoA. ATP + Propanoate + CoA <=> AMP + Diphosphate + Propanoyl-CoA (R00925, EC 6.2.1.1). Catalysed by acetyl-CoA synthetase: acs, D1869_06930, D1869_10175, D1869_10205, D1869_11715, D1869_14680.
- myo-Inositol 4-phosphate <=> myo-Inositol. myo-Inositol 4-phosphate + H2O <=> myo-Inositol + Orthophosphate (R01186, EC 3.1.3.25). Catalysed by myo-inositol-1(or 4)-monophosphatase: D1869_02585.
- 3,4-Dihydroxymandelaldehyde <=> 3,4-Dihydroxyphenylethyleneglycol. 3,4-Dihydroxyphenylethyleneglycol + NAD+ <=> 3,4-Dihydroxymandelaldehyde + NADH + H+ (R04880, EC 1.1.1.1). Catalysed by alcohol dehydrogenase, propanol-preferring: D1869_14695.
- Creatinine <=> Creatine. Creatinine + H2O <=> Creatine (R01884, EC 3.5.2.10). Catalysed by creatinine amidohydrolase: D1869_13650.
- Creatinine <=> N-Methylhydantoin. Creatinine + H2O <=> N-Methylhydantoin + Ammonia (R02922, EC 3.5.4.21). Catalysed by cytosine/creatinine deaminase: D1869_06035, D1869_13170.
- N-Methylhydantoin <=> N-Carbamoylsarcosine. ATP + N-Methylhydantoin + 2 H2O <=> ADP + Orthophosphate + N-Carbamoylsarcosine (R03187, EC 3.5.2.14). Catalysed by N-methylhydantoinase A: D1869_09500; N-methylhydantoinase B: D1869_09495.
- Lactose <=> alpha-D-Glucose + D-Galactose. Lactose + H2O <=> alpha-D-Glucose + D-Galactose (R01678, EC 3.2.1.23). Catalysed by beta-galactosidase: D1869_03800.
- sn-Glycerol 3-phosphate <=> Glycerone phosphate. sn-Glycerol 3-phosphate + FAD <=> Glycerone phosphate + FADH2 (R00848, EC 1.1.5.3). Catalysed by glycerol-3-phosphate dehydrogenase subunit C: D1869_12980.
- [Glycine cleavage system H]-N6-octanoyl-L-lysine <=> Dihydrolipoylprotein (R12691). Catalysed by lipoyl synthase: D1869_06960, D1869_10625; lipoyl synthase: D1869_06955, D1869_10620.
- N-Acetyl-D-glucosamine 6-phosphate <=> D-Glucosamine 6-phosphate. N-Acetyl-D-glucosamine 6-phosphate + H2O <=> D-Glucosamine 6-phosphate + Acetate (R02059, EC 3.5.1.25). Catalysed by N-acetylglucosamine-6-phosphate deacetylase: nagA (D1869_13785).
- D-Glucose 6-phosphate <=> D-Fructose 6-phosphate (R00771, EC 5.3.1.9). Catalysed by glucose/mannose-6-phosphate isomerase: D1869_12345.
- D-Glucose 6-phosphate <=> 1D-myo-Inositol 3-phosphate (R07324, EC 5.5.1.4). Catalysed by myo-inositol-1-phosphate synthase: D1869_07180, D1869_12230.
- Lactosylceramide <=> Glucosylceramide. Lactosylceramide + H2O <=> Glucosylceramide + D-Galactose (R03355, EC 3.2.1.23). Catalysed by beta-galactosidase: D1869_03800.
- Glutathione <=> Cys-Gly. Glutathione + H2O <=> Cys-Gly + L-Glutamate (R00494, EC 3.4.19.13). Catalysed by gamma-glutamyltranspeptidase / glutathione hydrolase: D1869_12905.
- Glutathione <=> (5-L-Glutamyl)-L-amino acid. Glutathione + L-Amino acid <=> Cys-Gly + (5-L-Glutamyl)-L-amino acid (R01262, EC 2.3.2.2). Catalysed by gamma-glutamyltranspeptidase / glutathione hydrolase: D1869_12905.
- R-S-Glutathione <=> R-S-Cysteinylglycine. R-S-Glutathione + H2O <=> R-S-Cysteinylglycine + L-Glutamate (R03916, EC 2.3.2.2). Catalysed by gamma-glutamyltranspeptidase / glutathione hydrolase: D1869_12905.
- L-Fuculose 1-phosphate <=> Glycerone phosphate. L-Fuculose 1-phosphate <=> Glycerone phosphate + (S)-Lactaldehyde (R02262, EC 4.1.2.17). Catalysed by L-fuculose-phosphate aldolase: D1869_05660.
- L-Asparagine <=> L-Aspartate. L-Asparagine + H2O <=> L-Aspartate + Ammonia (R00485, EC 3.5.1.1). Catalysed by L-asparaginase / beta-aspartyl-peptidase: D1869_10310.
- ITP <=> IDP. ITP + H2O <=> IDP + Orthophosphate (R00719, EC 3.6.1.73). Catalysed by inosine/xanthosine triphosphatase: yjjX (D1869_11645).
- ITP <=> IMP. ITP + H2O <=> IMP + Diphosphate (R00720, EC 3.6.1.66). Catalysed by XTP/dITP diphosphohydrolase: D1869_01550.
- ITP <=> IDP. ATP + IDP <=> ADP + ITP (R00722, EC 2.7.4.6). Catalysed by nucleoside-diphosphate kinase: D1869_00920.
- Ethanol <=> Acetaldehyde. Ethanol + NAD+ <=> Acetaldehyde + NADH + H+ (R00754, EC 1.1.1.1). Catalysed by alcohol dehydrogenase, propanol-preferring: D1869_14695.
- D-Sorbitol <=> D-Fructose. D-Sorbitol + NAD+ <=> D-Fructose + NADH + H+ (R00875, EC 1.1.1.14). Catalysed by L-iditol 2-dehydrogenase: D1869_12840.
- Dolichyl phosphate D-mannose <=> GDP-mannose + Dolichyl phosphate. GDP-mannose + Dolichyl phosphate <=> GDP + Dolichyl phosphate D-mannose (R01009, EC 2.4.1.83). Catalysed by dolichol-phosphate mannosyltransferase: D1869_12820.
- D-Ribose <=> D-Ribose 5-phosphate. ATP + D-Ribose <=> ADP + D-Ribose 5-phosphate (R01051, EC 2.7.1.15). Catalysed by ribokinase: D1869_02725, rbsK (D1869_12785).
- ADP-ribose <=> D-Ribose 5-phosphate. ADP-ribose + H2O <=> AMP + D-Ribose 5-phosphate (R01054, EC 3.6.1.13, 3.6.1.-). Catalysed by ADP-ribose diphosphatase: D1869_11775.
- 5-Methylcytosine <=> Thymine. 5-Methylcytosine + H2O <=> Thymine + Ammonia (R01411, EC 3.5.4.1). Catalysed by cytosine/creatinine deaminase: D1869_06035, D1869_13170.
- 2-Dehydro-3-deoxy-D-xylonate <=> D-Arabinonate. D-Arabinonate <=> 2-Dehydro-3-deoxy-D-xylonate + H2O (R03032, EC 4.2.1.5). Catalysed by D-arabinonate dehydratase: D1869_05245.
- Cob(I)alamin <=> Cobamide coenzyme. ATP + Cob(I)alamin <=> Triphosphate + Cobamide coenzyme (R01492, EC 2.5.1.17). Catalysed by cob(I)alamin adenosyltransferase: D1869_08190, D1869_11920.
- (R)-S-Lactoylglutathione <=> (R)-Lactate. (R)-S-Lactoylglutathione + H2O <=> Glutathione + (R)-Lactate (R01736, EC 3.1.2.6). Catalysed by hydroxyacylglutathione hydrolase: D1869_11110.
- O-Acetyl-L-homoserine <=> L-Homocysteine. O-Acetyl-L-homoserine + Thiosulfate + Thioredoxin + H+ <=> L-Homocysteine + Sulfite + Thioredoxin disulfide + Acetate (R02026). Catalysed by cystathionine gamma-synthase: D1869_02365.
- Nicotinamide D-ribonucleotide <=> NAD+. ATP + Nicotinamide D-ribonucleotide <=> Diphosphate + NAD+ (R00137, EC 2.7.7.1). Catalysed by nicotinamide-nucleotide adenylyltransferase: D1869_01050, D1869_03115.
- beta-D-Fructose 6-phosphate <=> alpha-D-Glucose 6-phosphate. alpha-D-Glucose 6-phosphate <=> beta-D-Fructose 6-phosphate (R02740, EC 5.3.1.9). Catalysed by glucose/mannose-6-phosphate isomerase: D1869_12345.
- 2-Deoxy-D-ribose 5-phosphate <=> Deoxyribose. 2-Deoxy-D-ribose 5-phosphate + ADP <=> Deoxyribose + ATP (R02750, EC 2.7.1.15). Catalysed by ribokinase: D1869_02725, rbsK.
- 3-Oxoacyl-[acyl-carrier protein] <=> (3R)-3-Hydroxyacyl-[acyl-carrier protein]. (3R)-3-Hydroxyacyl-[acyl-carrier protein] + NADP+ <=> 3-Oxoacyl-[acyl-carrier protein] + NADPH + H+ (R02767, EC 1.1.1.100). Catalysed by 3-oxoacyl-[acyl-carrier protein] reductase: fabG, D1869_07520, D1869_10525, D1869_12310, D1869_14770.
- XTP <=> Xanthosine 5'-phosphate. XTP + H2O <=> Xanthosine 5'-phosphate + Diphosphate (R02720, EC 3.6.1.66). Catalysed by XTP/dITP diphosphohydrolase: D1869_01550.
- Vinylacetyl-CoA <=> Crotonoyl-CoA (R03031, EC 5.3.3.3). Catalysed by 4-hydroxybutyryl-CoA dehydratase / vinylacetyl-CoA-Delta-isomerase: D1869_09350, D1869_14735.
- O-Acetyl-L-homoserine <=> L-Cystathionine. O-Acetyl-L-homoserine + L-Cysteine <=> L-Cystathionine + Acetate (R03217, EC 2.5.1.48). Catalysed by cystathionine gamma-synthase: D1869_02365.
- 3-Hydroxyphenylacetate <=> 3,4-Dihydroxyphenylacetate. 3-Hydroxyphenylacetate + Oxygen + NADH + H+ <=> 3,4-Dihydroxyphenylacetate + NAD+ + H2O (R03299, EC 1.14.14.9). Catalysed by 4-hydroxyphenylacetate 3-monooxygenase: D1869_03545.
- Cyanate <=> Carbamate. Cyanate + H+ + HCO3- <=> CO2 + Carbamate (R03546, EC 4.2.1.104). Catalysed by cyanate lyase: cynS (D1869_05900).
- Carbamate <=> Carbamoyl phosphate. ATP + Carbamate <=> ADP + Carbamoyl phosphate (R01395, EC 6.3.5.5). Catalysed by carbamoyl-phosphate synthase large subunit: carB; carbamoyl-phosphate synthase small subunit: carA.
- L-Selenocysteine <=> L-Alanine + Hydrogen selenide. L-Selenocysteine + Reduced acceptor <=> Hydrogen selenide + L-Alanine + Acceptor (R03599, EC 4.4.1.16). Catalysed by cysteine desulfurase / selenocysteine lyase: D1869_11720.
- Phylloquinone <=> Phylloquinol. Phylloquinone + NADH + H+ <=> Phylloquinol + NAD+ (R03816, EC 1.6.5.2). Catalysed by NAD(P)H dehydrogenase (quinone): wrbA.
- Glutaminyl-tRNA <=> L-Glutamyl-tRNA(Gln). Glutaminyl-tRNA + L-Glutamate + Orthophosphate + ADP <=> L-Glutamyl-tRNA(Gln) + L-Glutamine + ATP + H2O (R03905, EC 6.3.5.7). Catalysed by aspartyl-tRNA(Asn)/glutamyl-tRNA(Gln) amidotransferase subunit A: D1869_02205, gatA (D1869_07420); aspartyl-tRNA(Asn)/glutamyl-tRNA(Gln) amidotransferase subunit B: gatB (D1869_00940); aspartyl-tRNA(Asn)/glutamyl-tRNA(Gln) amidotransferase subunit C: gatC (D1869_07425); glutamyl-tRNA(Gln) amidotransferase subunit E: gatE (D1869_07320); glutamyl-tRNA(Gln) amidotransferase subunit D: gatD (D1869_07325).
- 2-Hydroxyglutarate <=> 2-Hydroxyglutaryl-CoA. Acetyl-CoA + 2-Hydroxyglutarate <=> Acetate + 2-Hydroxyglutaryl-CoA (R04000, EC 2.8.3.12). Catalysed by glutaconate CoA-transferase, subunit A: D1869_03970; glutaconate CoA-transferase, subunit B: D1869_03975.
- 3-Hydroxyisovaleryl-CoA <=> 3-Methylcrotonyl-CoA. 3-Hydroxyisovaleryl-CoA <=> 3-Methylcrotonyl-CoA + H2O (R04137, EC 4.2.1.17). Catalysed by enoyl-CoA hydratase: D1869_13235.
- (2S,3S)-3-Hydroxy-2-methylbutanoyl-CoA <=> 2-Methylbut-2-enoyl-CoA. (2S,3S)-3-Hydroxy-2-methylbutanoyl-CoA <=> 2-Methylbut-2-enoyl-CoA + H2O (R04204, EC 4.2.1.17). Catalysed by enoyl-CoA hydratase: D1869_13235.
- 2-Methylbut-2-enoyl-CoA <=> (S)-2-Methylbutanoyl-CoA. (S)-2-Methylbutanoyl-CoA + Acceptor <=> 2-Methylbut-2-enoyl-CoA + Reduced acceptor (R03172, EC 1.3.8.7). Catalysed by acyl-CoA dehydrogenase: D1869_14750.
- Phenylpropanoate <=> cis-3-(Carboxy-ethyl)-3,5-cyclo-hexadiene-1,2-diol. Phenylpropanoate + Oxygen + NADH + H+ <=> cis-3-(Carboxy-ethyl)-3,5-cyclo-hexadiene-1,2-diol + NAD+ (R06782, EC 1.14.12.19). Catalysed by 3-phenylpropionate/trans-cinnamate dioxygenase ferredoxin reductase component: D1869_14870; 3-phenylpropionate/trans-cinnamate dioxygenase ferredoxin component: D1869_06505.
- L-Selenocysteine <=> L-Selenocystathionine. O-Phosphorylhomoserine + L-Selenocysteine <=> L-Selenocystathionine + Orthophosphate (R04944, EC 2.5.1.48). Catalysed by cystathionine gamma-synthase: D1869_02365.
- Selenohomocysteine <=> L-Selenomethionine. Selenohomocysteine + 5-Methyltetrahydropteroyltri-L-glutamate <=> L-Selenomethionine + Tetrahydropteroyltri-L-glutamate (R09365, EC 2.1.1.14). Catalysed by 5-methyltetrahydropteroyltriglutamate--homocysteine methyltransferase: D1869_01655, D1869_01660.
- L-Selenomethionine <=> Selenomethionyl-tRNA(Met). ATP + L-Selenomethionine + tRNA(Met) <=> AMP + Diphosphate + Selenomethionyl-tRNA(Met) (R04773, EC 6.1.1.10). Catalysed by methionyl-tRNA synthetase: D1869_08055.
- L-Selenocysteine <=> L-Selenocystathionine. O-Succinyl-L-homoserine + L-Selenocysteine <=> L-Selenocystathionine + Succinate (R04946, EC 2.5.1.48). Catalysed by cystathionine gamma-synthase: D1869_02365.
- trans-3-Chloroallyl aldehyde <=> trans-3-Chloro-2-propene-1-ol. trans-3-Chloro-2-propene-1-ol + NAD+ <=> trans-3-Chloroallyl aldehyde + NADH + H+ (R05233, EC 1.1.1.1). Catalysed by alcohol dehydrogenase, propanol-preferring: D1869_14695.
- cis-3-Chloroallyl aldehyde <=> cis-3-Chloro-2-propene-1-ol. cis-3-Chloro-2-propene-1-ol + NAD+ <=> cis-3-Chloroallyl aldehyde + NADH + H+ (R05234, EC 1.1.1.1). Catalysed by alcohol dehydrogenase, propanol-preferring: D1869_14695.
- cis-2-Chloro-4-carboxymethylenebut-2-en-1,4-olide <=> 2-Chloromaleylacetate. cis-2-Chloro-4-carboxymethylenebut-2-en-1,4-olide + H2O <=> 2-Chloromaleylacetate (R05511, EC 3.1.1.45). Catalysed by carboxymethylenebutenolidase: D1869_13675.
- Cobalt-precorrin 3 <=> Cobalt-precorrin 4. Cobalt-precorrin 3 + S-Adenosyl-L-methionine <=> Cobalt-precorrin 4 + S-Adenosyl-L-homocysteine (R05809, EC 2.1.1.131). Catalysed by precorrin-3B C17-methyltransferase / cobalt-factor III methyltransferase: D1869_10290.
- (R)-Lipoate <=> Lipoyl-AMP. ATP + (R)-Lipoate <=> Diphosphate + Lipoyl-AMP (R07770, EC 6.3.1.20). Catalysed by lipoate---protein ligase: D1869_06945, D1869_10675.
- 4-Fluoromuconolactone <=> 2-Maleylacetate. 4-Fluoromuconolactone + H2O <=> 2-Maleylacetate + Hydrofluoric acid (R08121, EC 3.1.1.45). Catalysed by carboxymethylenebutenolidase: D1869_13675.
- Propan-2-ol <=> Acetone. Propan-2-ol + NAD+ <=> Acetone + NADH + H+ (R10703, EC 1.1.1.-). Catalysed by NAD+-dependent secondary alcohol dehydrogenase Adh1: D1869_14655.
- (R)-Lipoate <=> Enzyme N6-(lipoyl)lysine. ATP + (R)-Lipoate + [Lipoyl-carrier protein]-L-lysine <=> Protein N6-(lipoyl)lysine + AMP + Diphosphate (R11143, EC 6.3.1.20). Catalysed by lipoate---protein ligase: D1869_06945, D1869_10675.
- (R)-Lipoate <=> Lipoylprotein. ATP + (R)-Lipoate + Glycine cleavage system H <=> Lipoylprotein + AMP + Diphosphate (R12433, EC 6.3.1.20). Catalysed by lipoate---protein ligase: D1869_06945, D1869_10675.
- Dihydrolipoate <=> Dihydrolipoyl-AMP. ATP + Dihydrolipoate <=> Dihydrolipoyl-AMP + Diphosphate (R12434). Catalysed by lipoate---protein ligase: D1869_06945, D1869_10675.

Other genes on the map:
- D1869_04765: plasma-membrane proton-efflux P-type ATPase [K01535; EC 7.1.2.1]
- D1869_08075: ATP synthase subunit A [K02117; EC 7.1.2.2, 7.2.2.1]
- D1869_08080: ATP synthase subunit B [K02118]
- D1869_08085: V-type ATP synthase subunit D [K02120]
- D1869_08070: hypothetical protein [K02121]
- D1869_08065: V-type ATP synthase subunit F [K02122]
- D1869_08060: V-type ATP synthase subunit I [K02123]
- D1869_08095: V-type ATP synthase subunit K [K02124]
- D1869_13995: quinol oxidase [K02275; EC 7.1.1.9]
- D1869_05075: hypothetical protein [K03885; EC 1.6.5.9]
- D1869_13880: NAD(P)/FAD-dependent oxidoreductase [K03885; EC 1.6.5.9]
- D1869_10460: quinol oxidase [K16936; EC 1.8.5.2]
- D1869_04575: DoxX family membrane protein [K16937; EC 1.8.5.2]
- D1869_10455: DoxX family membrane protein [K16937; EC 1.8.5.2]
- D1869_15075: cytochrome bc complex cytochrome b subunit [K24008]
- D1869_13130: cytochrome B6 [K24009; EC 7.1.1.4]
- D1869_15070: cytochrome B6 [K24009; EC 7.1.1.4]
- D1869_13125: quinol oxidase subunit 2 [K24010; EC 7.1.1.4]
- D1869_15065: cytochrome c oxidase subunit II [K24010; EC 7.1.1.4]
- D1869_14920: quinol oxidase subunit 1 [K24011; EC 7.1.1.4]

The pathway described above: Metabolic pathways - Sulfurisphaera ohwakuensis
KEGG pathway soh01100

Modules complete in this genome:
- Tryptophan biosynthesis, chorismate => tryptophan (M00023)
- C10-C20 isoprenoid biosynthesis, bacteria (M00364)
- C10-C20 isoprenoid biosynthesis, archaea (M00365)
- Lysine biosynthesis, mediated by LysW, 2-aminoadipate => lysine (M00031)
- Adenine ribonucleotide biosynthesis, IMP => ADP,ATP (M00049)
- De novo pyrimidine biosynthesis, glutamine (+ PRPP) => UMP (M00051)
- Pyrimidine ribonucleotide biosynthesis, UMP => UDP/UTP,CDP/CTP (M00052)
- Non-phosphorylative Entner-Doudoroff pathway, gluconate/galactonate => glycerate (M00309)
- Deoxyribonucleotide biosynthesis, ADP/GDP/CDP/UDP => dATP/dGTP/dCTP/dUTP (M00053)
- beta-Oxidation, acyl-CoA synthesis (M00086)
- Succinate dehydrogenase, prokaryotes (M00149)
- Citrate cycle, first carbon oxidation, oxaloacetate => 2-oxoglutarate (M00010)
- Citrate cycle, second carbon oxidation, 2-oxoglutarate => oxaloacetate (M00011)
- Glycolysis, core module involving three-carbon compounds (M00002)
- Gluconeogenesis, oxaloacetate => fructose-6P (M00003)
- PRPP biosynthesis, ribose-5P => PRPP (M00005)
- Hydroxypropionate-hydroxybutylate cycle (M00375)
- Citrate cycle (TCA cycle, Krebs cycle) (M00009)
- Threonine biosynthesis, aspartate => homoserine => threonine (M00018)
- C5 isoprenoid biosynthesis, mevalonate pathway (M00095)
- Propanoyl-CoA metabolism, propanoyl-CoA => succinyl-CoA (M00741)
- Ornithine biosynthesis, mediated by LysW, glutamate => ornithine (M00763)
- Glycine cleavage system (M00621)
- Semi-phosphorylative Entner-Doudoroff pathway, gluconate/galactonate => glycerate-3P (M00633)
- Pentose phosphate pathway, archaea, fructose-6P => ribose-5P (M00580)
- Leucine biosynthesis, 2-oxoisovalerate => 2-oxoisocaproate (M00432)
- CAM (Crassulacean acid metabolism), dark (M00168)
- Pyruvate oxidation, pyruvate => acetyl-CoA (M00307)
- Arginine biosynthesis, ornithine => arginine (M00844)
- Molybdenum cofactor biosynthesis, GTP => molybdenum cofactor (M00880)
- UDP-GlcNAc biosynthesis, prokaryotes, Fru-6P => UDP-GlcNAc (M00909)
- Pyridoxal phosphate biosynthesis, R5P + glyceraldehyde-3P + glutamine => pyridoxal-P (M00916)
- Thiamine biosynthesis, archaea, AIR (+ NAD+) => TMP/TPP (M00896)
- Sulfur oxidation, tetrathionate intermediate (S4I) pathway, thiosulfate => sulfur + sulfate + thiosulfate (M00984)
- UDP-GalNAc biosynthesis, Fru-6P => UDP-GalNAc (M01002)
- Methylcitrate cycle (M00982)
- GDP-Man biosynthesis, Fru-6P => GDP-Man (M01000)
- Sulfur reduction, sulfur => sulfide (M00986)

Related pathways:
- Glycolysis / Gluconeogenesis; Citrate cycle (TCA cycle); Pentose phosphate pathway; Pentose and glucuronate interconversions; Fructose and mannose metabolism; Galactose metabolism; Fatty acid biosynthesis; Fatty acid degradation; Ubiquinone and other terpenoid-quinone biosynthesis; Oxidative phosphorylation; Arginine biosynthesis; Purine metabolism; Pyrimidine metabolism; Alanine, aspartate and glutamate metabolism; Glycine, serine and threonine metabolism; Monobactam biosynthesis; Cysteine and methionine metabolism; Valine, leucine and isoleucine degradation; Valine, leucine and isoleucine biosynthesis; Lysine biosynthesis; Lysine degradation; Arginine and proline metabolism; Histidine metabolism; Tyrosine metabolism; Phenylalanine metabolism; Chlorocyclohexane and chlorobenzene degradation; Benzoate degradation; Fluorobenzoate degradation; Tryptophan metabolism; Phenylalanine, tyrosine and tryptophan biosynthesis; Novobiocin biosynthesis; beta-Alanine metabolism; Selenocompound metabolism; Cyanoamino acid metabolism; Glutathione metabolism; Starch and sucrose metabolism; Other glycan degradation; Amino sugar and nucleotide sugar metabolism; Streptomycin biosynthesis; Polyketide sugar unit biosynthesis; Acarbose and validamycin biosynthesis; Exopolysaccharide biosynthesis; Teichoic acid biosynthesis; Glycerolipid metabolism; Inositol phosphate metabolism; Glycerophospholipid metabolism; Sphingolipid metabolism; Pyruvate metabolism; Toluene degradation; Chloroalkane and chloroalkene degradation; Naphthalene degradation; Aminobenzoate degradation; Glyoxylate and dicarboxylate metabolism; Nitrotoluene degradation; Propanoate metabolism; Butanoate metabolism; C5-Branched dibasic acid metabolism; One carbon pool by folate; Methane metabolism; Carbon fixation by Calvin cycle; Other carbon fixation pathways; Thiamine metabolism; Riboflavin metabolism; Vitamin B6 metabolism; Nicotinate and nicotinamide metabolism; Pantothenate and CoA biosynthesis; Biotin metabolism; Lipoic acid metabolism; Folate biosynthesis; Porphyrin metabolism; Terpenoid backbone biosynthesis; Pinene, camphor and geraniol degradation; Nitrogen metabolism; Sulfur metabolism
